Steroid biosynthesis in Danio rerio
Subsystem of Path2Models BMID000000142036, a genome-scale metabolic model of Danio rerio. It holds 37 reactions and 20 genes.
The model assigns no subsystems; reactions are grouped by the KEGG pathway of their KEGG reaction, so a group may be only a fragment of its pathway. Arrows are two-way because the pipeline did not curate directions.

1. R07486 (MNXR17337_i), EC 1.14.21.6, 1.3.3.-
   2 H(+) + 5-dehydroavenasterol ⇌ avenasterol  (intracellular)
   Genes: sc5d

2. delta8,24-Cholestadien-3beta-ol delta7-delta8-isomerase (MNXR1851_i), EC 1.1.1.53, 5.3.3.1, 5.3.3.5
   5alpha-cholesta-7,24-dien-3beta-ol ⇌ zymosterol  (intracellular)
   Genes: ebp

3. R07498 (MNXR17345_i), EC 1.3.1.72
   H(+) + zymosterol + NADPH ⇌ 5alpha-cholest-8-en-3beta-ol + NADP(+)  (intracellular)
   Genes: dhcr24

4. Cholesterol:NADP+ delta7-oxidoreductase (MNXR1552_i), EC 1.3.1.21
   H(+) + NADPH + cholesta-5,7-dien-3beta-ol ⇌ cholesterol + NADP(+)  (intracellular)
   Genes: dhcr7

5. Cholesterol:NAD+ delta7-oxidoreductase (MNXR5484_i), EC 1.3.1.21
   H(+) + NADH(2-) + cholesta-5,7-dien-3beta-ol ⇌ cholesterol + NAD(+)  (intracellular)
   Genes: dhcr7

6. cholesterol:NADP+ Delta24-oxidoreductase (MNXR5471_i), EC 1.3.1.72
   H(+) + NADPH + desmosterol ⇌ cholesterol + NADP(+)  (intracellular)
   Genes: dhcr24

7. cholesterol ester acylhydrolase (MNXR5711_i), EC 3.1.1.13
   H2O + cholesterol ester ⇌ cholesterol + fatty acid anion  (intracellular)
   Genes: cel.1 or lipf or cel.2

8. Acyl-CoA:cholesterol O-acyltransferase (MNXR5661_i), EC 2.3.1.26
   cholesterol + acyl-CoA ⇌ CoA + cholesterol ester  (intracellular)
   Genes: soat1

9. 5alpha-cholest-7-en-3beta-ol, NADPH:oxygen 5-oxidoreductase (MNXR3339_i), EC 1.14.21.6, 1.3.3.2
   2 H2O + NADP(+) + cholesta-5,7-dien-3beta-ol ⇌ H(+) + dioxygen + NADPH + 5alpha-cholest-7-en-3beta-ol  (intracellular)
   Genes: sc5d

10. 5alpha-cholest-7-en-3beta-ol, NADH:oxygen 5-oxidoreductase (MNXR15305_i), EC 1.14.21.6
   2 H2O + cholesta-5,7-dien-3beta-ol + NAD(+) ⇌ H(+) + NADH(2-) + dioxygen + 5alpha-cholest-7-en-3beta-ol  (intracellular)
   Genes: sc5d

11. 5alpha-Cholest-7-en-3beta-ol delta7-delta8-isomerase (MNXR1852_i), EC 5.3.3.5
   5alpha-cholest-8-en-3beta-ol ⇌ 5alpha-cholest-7-en-3beta-ol  (intracellular)
   Genes: ebp

12. lanosterol D24-reductase (MNXR6046_i), EC 1.3.1.72
   H(+) + NADPH + 5alpha-cholesta-7,24-dien-3beta-ol ⇌ NADP(+) + 5alpha-cholest-7-en-3beta-ol  (intracellular)
   Genes: dhcr24

13. 5alpha-cholest-7-en-3beta-ol, NAD(P)H:oxygen 5-oxidoreductase (MNXR60425_i), EC 1.14.21.6
   H(+) + ergosta-5,7,24(28)-trien-3beta-ol + NADPH ⇌ NADP(+) + episterol  (intracellular)
   Genes: sc5d

14. R07491 (MNXR60422_i), EC 1.14.21.6
   episterol ⇌ ergosta-5,7,24(28)-trien-3beta-ol  (intracellular)
   Genes: sc5d

15. R07492 (MNXR17342_i), EC 1.3.1.21
   ergosta-5,7,24(28)-trien-3beta-ol ⇌ 24-methylenecholesterol  (intracellular)
   Genes: dhcr7

16. R07493 (MNXR17343_i), EC 1.3.1.72
   H(+) + 24-methylenecholesterol + NADPH ⇌ campesterol + NADP(+)  (intracellular)
   Genes: dhcr24

17. R07507 (MNXR11345_i), EC 1.3.1.72
   H(+) + NADPH + 7-dehydrodesmosterol ⇌ NADP(+) + cholesta-5,7-dien-3beta-ol  (intracellular)
   Genes: dhcr24

18. R07499 (MNXR17346_i), EC 1.3.1.72
   H(+) + NADPH + 14-demethyllanosterol ⇌ NADP(+) + 4,4-dimethyl-5α-cholesta-8-en-3-β-ol  (intracellular)
   Genes: dhcr24

19. R07488 (MNXR11397_i), EC 1.3.1.70, 1.3.1.72
   H(+) + isofucosterol + NADPH ⇌ sitosterol + NADP(+)  (intracellular)
   Genes: dhcr24

20. sterol,NADPH:oxygen oxidoreductase (14-methyl cleaving) (MNXR33163_i), EC 1.14.13.70
   4 H2O + formate + 3 NADP(+) + 4α-methyl-5α-ergosta-8,14,24(28)-trien-3β-ol ⇌ 2 H(+) + obtusifoliol + 3 dioxygen + 3 NADPH  (intracellular)
   Genes: cyp51a1

21. R07509 (MNXR60427_i), EC 1.14.13.72
   4 H2O + 4α-carboxy-4β-methyl-5α-cholesta-8,24-dien-3β-ol + 3 NADP(+) ⇌ 2 H(+) + 3 dioxygen + 3 NADPH + 14-demethyllanosterol  (intracellular)
   Genes: msmo1 or faxdc2

22. 4,4-dimethyl-5a-cholesta-8,24-dien-3b-ol:NADP+ D14-oxidoreductase (MNXR1000_i), EC 1.3.1.70
   H(+) + 4,4-dimethyl-5alpha-cholesta-8,14,24-trien-3beta-ol + NADPH ⇌ NADP(+) + 14-demethyllanosterol  (intracellular)
   Genes: tm7sf2

23. R07483 (MNXR34688_i), EC 1.3.1.70
   H(+) + NADPH + 4α-methyl-5α-ergosta-8,14,24(28)-trien-3β-ol ⇌ NADP(+) + 4α-methyl-5α-ergosta-8,24-dien-3β-ol  (intracellular)
   Genes: tm7sf2

24. R07484 (MNXR17335_i), EC 5.3.3.5
   24-methylidenelophenol ⇌ 4α-methyl-5α-ergosta-8,24-dien-3β-ol  (intracellular)
   Genes: ebp

25. R07494 (MNXR60423_i), EC 1.1.1.170
   CO(2) + 3-dehydro-4-methylzymosterol + NADPH ⇌ 4α-carboxy-4β-methyl-5α-cholesta-8,24-dien-3β-ol + NADP(+)  (intracellular)
   Genes: nsdhl

26. lanosterol delta24-reductase (MNXR15403_i), EC 1.3.1.72
   H(+) + lanosterol + NADPH ⇌ 24,25-dihydrolanosterol + NADP(+)  (intracellular)
   Genes: dhcr24

27. Lanosterol,NADPH:oxygen oxidoreductase (14-methyl cleaving) (MNXR3255_i), EC 1.14.13.70
   2 H(+) + 3 dioxygen + lanosterol + 3 NADPH ⇌ 4,4-dimethyl-5alpha-cholesta-8,14,24-trien-3beta-ol + 4 H2O + formate + 3 NADP(+)  (intracellular)
   Genes: cyp51a1

28. 4alpha-methylzymosterol:NADP+ 3-oxidoreductase (MNXR56252_i), EC 1.1.1.270
   H(+) + 3-dehydro-4-methylzymosterol + NADPH ⇌ 4alpha-methylzymosterol + NADP(+)  (intracellular)
   Genes: hsd17b7 or hsd17b7

29. R03611 (MNXR5332_i), EC 1.14.13.13, 1.14.13.159
   H2O + NADP(+) + calcidiol ⇌ H(+) + calciol + dioxygen + NADPH  (intracellular)
   Genes: cyp2r1

30. calcidiol,NADPH:oxygen oxidoreductase (1-hydroxylating) (MNXR7574_i), EC 1.14.13.13
   H(+) + dioxygen + NADPH + calcidiol ⇌ calcitriol + H2O + NADP(+)  (intracellular)
   Genes: cyp27b1

31. calcitriol,NADPH:oxygen oxidoreductase (24-hydroxylating) (MNXR26538_i), EC 1.14.13.126
   H2O + calcitetrol + NADP(+) ⇌ H(+) + calcitriol + dioxygen + NADPH  (intracellular)
   Genes: cyp24a1

32. calcidiol,NADPH:oxygen oxidoreductase (24-hydroxylating) (MNXR21899_i), EC 1.14.13.126
   H2O + NADP(+) + (24R)-24,25-dihydroxycalciol ⇌ H(+) + dioxygen + NADPH + calcidiol  (intracellular)
   Genes: cyp24a1

33. squalene,NADPH:oxygen oxidoreductase (2,3-epoxidizing) (MNXR4898_i), EC 1.14.13.132, 1.14.99.7
   H(+) + squalene + dioxygen + NADPH ⇌ (S)-2,3-epoxysqualene + H2O + NADP(+)  (intracellular)
   Genes: sqlea

34. (S)-2,3-Epoxysqualene mutase (cyclizing, lanosterol-forming) (MNXR3256_i), EC 5.4.99.7
   (S)-2,3-epoxysqualene ⇌ lanosterol  (intracellular)
   Genes: lss

35. presqualene-diphosphate diphosphate-lyase (reducing, squalene-forming) (MNXR8602_i), EC 1.3.1.-, 1.3.1.96, 2.5.1.21
   H(+) + presqualene diphosphate + NADPH ⇌ diphosphate(3-) + squalene + NADP(+)  (intracellular)
   Genes: fdft1

36. farnesyl-diphosphate:farnesyl-diphosphate farnesyltransferase (MNXR59177_i), EC 2.5.1.-, 2.5.1.103, 2.5.1.21, 2.5.1.96
   2 Farnesyl diphosphate ⇌ diphosphate(3-) + presqualene diphosphate  (intracellular)
   Genes: fdft1

37. R07487 (MNXR17338_i), EC 1.3.1.21
   5-dehydroavenasterol ⇌ isofucosterol  (intracellular)
   Genes: dhcr7

Genes: sc5d, ebp, dhcr7, dhcr24, cyp51a1, tm7sf2, lss, nsdhl, msmo1, faxdc2, hsd17b7, cel.1, lipf, cel.2, soat1, cyp2r1, cyp27b1, cyp24a1, fdft1, sqlea